NAD de novo biosynthesis III in an organism or community that the file does not name
Subsystem of L_lactis_310 (DriesClose/Validation-PaRMMoSaHN), a genome-scale metabolic model of an organism or community that the file does not name. It holds 3 reactions and 2 genes.

1. ATP:nicotinamide-nucleotide adenylyltransferase, EC 2.7.7.18
   ATP + Nicotinamide ribonucleotide <=> PPi + NAD  (cytosol)
   Genes: MAHDIM_06300
   KEGG R00137; MetaNetX MNXR95841

2. ATP:nicotinamide-nucleotide adenylyltransferase, EC 2.7.7.18
   ATP + Nicotinate ribonucleotide <=> PPi + Deamido-NAD  (cytosol)
   Genes: MAHDIM_06300
   KEGG R03005; MetaNetX MNXR101978

3. deamido-NAD+:ammonia ligase (AMP-forming), EC 6.3.1.5
   ATP + NH3 + Deamido-NAD => PPi + 2 H+ + NAD + AMP  (cytosol)
   Genes: MAHDIM_06320
   KEGG R00189; MetaNetX MNXR101897

Genes: MAHDIM_06300, MAHDIM_06320